One subsystem of Path2Models BMID000000141661, a genome-scale metabolic model of Yersinia pseudotuberculosis serotype I (strain IP32953): 17 reactions and 8 genes.
The model assigns no subsystems; reactions are grouped by the KEGG pathway of their KEGG reaction, so a group may be only a fragment of its pathway. Arrows are two-way because the pipeline did not curate directions.

1. Pyridoxamine-5'-phosphate:oxygen oxidoreductase (deaminating), EC 1.4.3.5
   H2O + pyridoxamine 5'-phosphate(1-) + dioxygen <=> NH4(+) + pyridoxal 5'-phosphate + hydrogen peroxide  (intracellular)
   Genes: YPTB2284
   KEGG R00277

2. Pyridoxamine:oxygen oxidoreductase (deaminating), EC 1.4.3.5
   H2O + dioxygen + pyridoxaminium(1+) <=> NH4(+) + hydrogen peroxide + pyridoxal  (intracellular)
   Genes: YPTB2284
   KEGG R01710

3. ATP:pyridoxal 5'-phosphotransferase, EC 2.7.1.35
   H(+) + pyridoxal 5'-phosphate + ADP <=> ATP + pyridoxal  (intracellular)
   Genes: YPTB2282
   KEGG R00174

4. Pyridoxine:oxygen oxidoreductase (deaminating), EC 1.1.3.12, 1.4.3.5
   dioxygen + pyridoxine <=> hydrogen peroxide + pyridoxal  (intracellular)
   Genes: YPTB2284
   KEGG R01711

5. Pyridoxine:NADP+ 4-oxidoreductase, EC 1.1.1.65
   H(+) + pyridoxal + NADPH <=> pyridoxine + NADP(+)  (intracellular)
   Genes: YPTB2284
   KEGG R01708

6. ATP:pyridoxine 5'-phosphotransferase, EC 2.7.1.-, 2.7.1.35
   H(+) + pyridoxine 5'-phosphate(2-) + ADP <=> ATP + pyridoxine  (intracellular)
   Genes: YPTB2282
   KEGG R01909

7. pyridoxine-5'-phosphate phosphohydrolase, EC 3.1.3.74
   H2O + pyridoxine 5'-phosphate(2-) <=> pyridoxine + phosphate  (intracellular)
   Genes: YPTB2282
   KEGG R01911

8. pyridoxal-5'-phosphate phosphohydrolase, EC 3.1.3.74
   pyridoxal + phosphate <=> pyridoxal 5'-phosphate + H2O  (intracellular)
   Genes: YPTB2282
   KEGG R00173

9. Pyridoxine 5-phosphate:oxygen oxidoreductase, EC 1.4.3.5
   dioxygen + pyridoxine 5'-phosphate(2-) <=> pyridoxal 5'-phosphate + hydrogen peroxide  (intracellular)
   Genes: YPTB2284
   KEGG R00278

10. ATP:pyridoxal 5'-phosphotransferase, EC 2.7.1.35
   H(+) + pyridoxamine 5'-phosphate(1-) + ADP <=> ATP + pyridoxaminium(1+)  (intracellular)
   Genes: YPTB2282
   KEGG R02493

11. pyridoxamine-5'-phosphate phosphohydrolase, EC 3.1.3.74
   H2O + pyridoxamine 5'-phosphate(1-) <=> pyridoxaminium(1+) + phosphate  (intracellular)
   Genes: YPTB2282
   KEGG R02494

12. pyridoxine 5'-phosphate synthase, EC 2.6.99.2
   H(+) + 2 H2O + pyridoxine 5'-phosphate(2-) + phosphate <=> 3-ammonio-2-oxopropyl phosphate(1-) + 1-deoxy-D-xylulose 5-phosphate(2-)  (intracellular)
   Genes: YPTB2887
   KEGG R05838

13. O-Phospho-4-hydroxy-L-threonine phospho-lyase (adding water), EC 4.2.3.1
   H2O + 4-(phosphonooxy)-L-threonine <=> 4-hydroxy-L-threonine + phosphate  (intracellular)
   Genes: YPTB0604
   KEGG R05086

14. NAD-dependent threonine 4-phosphate dehydrogenase, EC 1.1.1.262
   2 H(+) + NADH(2-) + (2S)-2-amino-3-oxo-4-(phosphonatooxy)butanoate <=> 4-(phosphonooxy)-L-threonine + NAD(+)  (intracellular)
   Genes: YPTB0634
   KEGG R05681

15. 4-phospho-D-erythronate:NAD+ 2-oxidoreductase, EC 1.1.1.290
   H(+) + NADH(2-) + (R)-3-hydroxy-2-oxo-4-(phosphonatoooxy)butanoate <=> 4-O-phosphonato-D-erythronate(3-) + NAD(+)  (intracellular)
   Genes: YPTB2620
   KEGG R04210

16. D-erythrose 4-phosphate:NAD+ oxidoreductase, EC 1.2.1.72
   H2O + D-erythrose 4-phosphate(2-) + NAD(+) <=> 2 H(+) + NADH(2-) + 4-O-phosphonato-D-erythronate(3-)  (intracellular)
   Genes: YPTB3197
   KEGG R01825

17. O-Phospho-4-hydroxy-L-threonine:2-oxoglutarate aminotransferase, EC 2.6.1.52
   2-oxoglutarate + 4-(phosphonooxy)-L-threonine <=> (R)-3-hydroxy-2-oxo-4-(phosphonatoooxy)butanoate + L-glutamate  (intracellular)
   Genes: YPTB1414
   KEGG R05085

Subsystem: Vitamin B6 metabolism